Pentose phosphate pathway in Gardnerella vaginalis ATCC 14018 = JCM 11026
Subsystem of 585528.6 (emmamglass/Gardnerella_Pangenome), a genome-scale metabolic model of Gardnerella vaginalis ATCC 14018 = JCM 11026. It holds 16 reactions and 21 genes.
The model file names no subsystems; reactions are grouped by the subsystem or pathway that their identifiers have in BiGG, VMH, KEGG or MetaCyc, so a group may be only a fragment of its pathway.
Identifiers like phau:PH4a_17015 are KEGG genes, often of other species, which seem to stand in for this genome's matching genes.

reaction | equation | compartment | EC | gene rule | PMID
Ribokinase | D-Ribose + ATP <-> ribose-5-phosphate + ADP + H+ | cytosol | 2.7.1.15 | phau:PH4a_17015 or mbj:KQ51_01759 or gvg:HMPREF0421_21161 or gvg:HMPREF0421_20202 | -
5-phosphoribose pyrophosphorylase | ATP + ribose-5-phosphate <-> AMP + H+ + PRPP | cytosol | 2.7.6.1 | gvg:HMPREF0421_21160 or gvg:HMPREF0421_20861 | -
5-phosphoribose isomerase | ribose-5-phosphate <-> D-Ribulose5-phosphate | cytosol | 5.3.1.6 | gvg:HMPREF0421_20386 | -
Erythrose-4-Phosphate Epimerase | D-Ribulose5-phosphate <-> D-Xylulose5-phosphate | cytosol | 5.1.3.1 | gvg:HMPREF0421_20813 | -
D-Xylulose 5-Phosphate D-Glyceraldehyde-3-Phosphate-Lyase (Adding Phosphate; Acetyl-Phosphate-Forming) | D-Xylulose5-phosphate + Phosphate -> Glyceraldehyde3-phosphate + H2O + Acetylphosphate | cytosol | 4.1.2.22, 4.1.2.9 | gvg:HMPREF0421_20576 | -
Transaldolase | Sedoheptulose7-phosphate + Glyceraldehyde3-phosphate <-> D-fructose-6-phosphate + D-Erythrose4-phosphate | cytosol | 2.2.1.2 | gvg:HMPREF0421_20790 | -
D-Fructose 6-phosphate:D-glyceraldehyde-3-phosphate glycolaldehyde transferase | D-Xylulose5-phosphate + D-Erythrose4-phosphate <-> Glyceraldehyde3-phosphate + 6-O-phosphonato-beta-D-fructofuranose | cytosol | 2.2.1.1 | gvg:HMPREF0421_20791 | -
Transketolase | alpha-D-Ribose 5-phosphate + D-Xylulose5-phosphate <-> Glyceraldehyde3-phosphate + Sedoheptulose7-phosphate | cytosol | 2.2.1.1 | gvg:HMPREF0421_20791 | -
D-Arabino-Hex-3-Ulose-6-Phosphate Isomerase | D-arabino-6-Phospho-hex-3-ulose <-> 6-O-phosphonato-beta-D-fructofuranose | cytosol | 5.3.1.27 | gvg:HMPREF0421_21239 | -
Phosphogluconate Dehydrogenase (Decarboxylating) | NADP + 6-Phospho-D-gluconate <-> NADPH + CO2 + D-Ribulose5-phosphate | cytosol | 1.1.1.351, 1.1.1.44 | gvg:HMPREF0421_21329 or gvg:HMPREF0421_20299 or snu:SPNA45_01674 | -
6-phosphoglucose dehydrogenase | NADP + beta-D-Glucose 6-phosphate <-> NADPH + H+ + 6-phospho-D-glucono-1-5-lactone | cytosol | 1.1.1.49 | gvg:HMPREF0421_21326 | -
6-Phosphogluconolactonase | 6-phospho-D-glucono-1-5-lactone + H2O <-> 6-Phospho-D-gluconate + H+ | cytosol | 3.1.1.31 | gvg:HMPREF0421_21328 | -
Gluconokinase | GLCN + ATP <-> ADP + H+ + 6-Phospho-D-gluconate | cytosol | 2.7.1.12 | gvg:HMPREF0421_20297 | -
Phosphoglucomutase | Ribose 1-phosphate <-> alpha-D-Ribose 5-phosphate | cytosol | 5.4.2.2, 5.4.2.7 | stur:STURON_00823 or gvg:HMPREF0421_20388 or jaz:YQ44_22100 | -
2-Deoxy-D-ribose 1-phosphate 1,5-phosphomutase | deoxyribose-1-phosphate <-> deoxyribose-5-phosphate | cytosol | 5.4.2.7 | jaz:YQ44_22100 | -
Deoxyribokinase | deoxyribose-5-phosphate + ADP + H+ <-> Thyminose + ATP | cytosol | 2.7.1.15 | phau:PH4a_17015 or mbj:KQ51_01759 or gvg:HMPREF0421_21161 or gvg:HMPREF0421_20202 | -